One subsystem of 2021361.5 (emmamglass/Gardnerella_Pangenome), a genome-scale metabolic model of Bifidobacteriaceae bacterium NR017: 5 reactions and 8 genes.
The model file names no subsystems; reactions are grouped by the subsystem or pathway that their identifiers have in BiGG, VMH, KEGG or MetaCyc, so a group may be only a fragment of its pathway.
Gene identifiers with a prefix, such as gom:D7316_01316, appear to be sequence matches in KEGG and can belong to other species.

1. Sn-Glycerol-3-Phosphate Phosphohydrolase, EC 3.1.3.21
   Glycerol-3-phosphate + H2O → Glycerol + Phosphate  (cytosol)
   Genes: gom:D7316_01316 or gva:HMPREF0424_0678

2. Phosphatidylglycerol:Membrane-Derived-Oligosaccharide-D-Glucose Glycerophosphotransferase, EC 2.7.8.20
   Phosphatidylglycerol + Diglucosyl-diacylglycerol ⇌ Glycerophosphoglycoglycerolipid + 1,2-Diacyl-sn-glycerol  (cytosol)
   Genes: clj:CLJU_c08770

3. UDPglucose:1,2-diacylglycerol 3-D-glucosyltransferase, EC 2.4.1.157, 2.4.1.336
   UDP-glucose + 1,2-Diacyl-sn-glycerol ⇌ Glcbeta1->3acyl2Gro + UDP  (cytosol)
   Genes: gva:HMPREF0424_1138

4. ATP:1,2-diacylglycerol 3-phosphotransferase, EC 2.7.1.107
   ATP + 1,2-Diacyl-sn-glycerol ⇌ ADP + H+ + 1,2-diacyl-sn-glycerol 3-phosphate  (cytosol)
   Genes: apr:Apre_0330 or bado:BBMN23_0398

5. Acyl-Coa:1-Acyl-Sn-Glycerol-3-Phosphate 2-O-Acyltransferase, EC 2.3.1.51
   CoA + 2 H+ + 1,2-diacyl-sn-glycerol 3-phosphate ⇌ 1-Acyl-sn-glycerol 3-phosphate + Acyl-CoA  (cytosol)
   Genes: gva:HMPREF0424_0688 or aey:CDG81_06980

Genes: gva:HMPREF0424_1138, gom:D7316_01316, gva:HMPREF0424_0678, apr:Apre_0330, bado:BBMN23_0398, clj:CLJU_c08770, gva:HMPREF0424_0688, aey:CDG81_06980

Subsystem: Glycerolipid metabolism